Transport reactions in Homo sapiens (part 3 of 20)
Subsystem of blankName (saracardoso/Metabolic_Models), a genome-scale metabolic model of Homo sapiens. It holds 4034 reactions and 586 genes.

333. MAR04434
   HCO3- [cytosol] + histamine [extracellular] + S-glutathionyl-2-4-dinitrobenzene [cytosol] -> HCO3- [extracellular] + histamine [cytosol] + S-glutathionyl-2-4-dinitrobenzene [extracellular]
   Genes: SLCO1A2 and SLCO1B3
   Evidence: PMID 14579113 Closed in the default model.

334. MAR07633
   2 ATP [cytosol] + 2 H2O [cytosol] + 3 histamine [cytosol] -> 2 ADP [cytosol] + 2 H+ [cytosol] + 3 histamine [extracellular] + 2 Pi [cytosol]
   Genes: SLC18A1 or SLC18A2

335. MAR04435
   HCO3- [cytosol] + histamine [extracellular] + S-glutathionyl-ethacrynic acid [cytosol] -> HCO3- [extracellular] + histamine [cytosol] + S-glutathionyl-ethacrynic acid [extracellular]
   Genes: SLCO1A2 and SLCO1B3
   Evidence: PMID 14579113 Closed in the default model.

336. Histamine Secretion via Secretory Vesicle (ATP Driven), EC 2.7.1.1
   ATP [cytosol] + H2O [cytosol] + histamine [cytosol] -> ADP [cytosol] + H+ [cytosol] + histamine [extracellular] + Pi [cytosol]
   Genes: SLC18A1 or SLC18A2
   Evidence: PMID 12827358, 15383652 Closed in the default model.

337. MAR04436
   GSH [cytosol] + HCO3- [cytosol] + histamine [extracellular] -> GSH [extracellular] + HCO3- [extracellular] + histamine [cytosol]
   Genes: SLCO1A2 and SLCO1B3
   Evidence: PMID 14579113 Closed in the default model.

338. S-Adenosyl-L-Methionine:Histamine N-Tele-Methyltransferase, Extracellular
   histamine + SAM -> H+ + SAH + N-methylhistamine  (extracellular)
   Genes: HNMT
   Evidence: PMID 12358773

339. MAR04946
   2 HCO3- [cytosol] + sulfate [extracellular] -> 2 HCO3- [extracellular] + sulfate [cytosol]
   Genes: SLC26A3 or SLC26A8 or SLC26A1 or SLC26A7 or SLC26A2 or SLC26A9 or SLC26A11
   Evidence: PMID 12759755 Closed in the default model.

340. MAR01913
   2 ATP [cytosol] + 2 H2O [cytosol] + sulfate [cytosol] -> 2 ADP [cytosol] + 2 H+ [cytosol] + 2 Pi [cytosol] + sulfate [extracellular]
   Evidence: PMID 15297262 Closed in the default model.

341. MAR07699
   2 Na+ [extracellular] + sulfate [extracellular] -> 2 Na+ [cytosol] + sulfate [cytosol]
   Genes: SLC13A1 or SLC13A4 Closed in the default model.

342. MAR06530
   chloride [extracellular] + 2 sulfate [cytosol] -> chloride [cytosol] + 2 sulfate [extracellular]
   Genes: SLC26A6

343. MAR07700
   3 Na+ [extracellular] + sulfate [extracellular] -> 3 Na+ [cytosol] + sulfate [cytosol]
   Genes: SLC13A1 Closed in the default model.

344. MAR07770
   sulfate [cytosol] <-> sulfate [lysosome]

345. Active Transport, EC 4.1.3.6
   ATP [cytosol] + H2O [cytosol] + sulfate [cytosol] -> ADP [cytosol] + H+ [cytosol] + Pi [cytosol] + sulfate [extracellular]
   Evidence: PMID 15297262 Closed in the default model.

346. MAR08736
   oxalate [cytosol] + 2 sulfate [extracellular] -> oxalate [extracellular] + 2 sulfate [cytosol]
   Genes: SLC26A6

347. MAR07902
   2 HCO3- [cytosol] + oxalate [extracellular] -> 2 HCO3- [extracellular] + oxalate [cytosol]
   Genes: SLC26A3 or SLC26A1 or SLC26A2

348. MAR06331
   oxalate [cytosol] + Pi [mitochondria] -> oxalate [mitochondria] + Pi [cytosol]
   Genes: SLC25A10
   Evidence: PMID 14598172, 10585886, 4424886, 4441366, 5099217, 8329439 Closed in the default model.

349. Mitochondrial Carrier (Mc) Tcdb:2.A.29.7.2
   citrate [mitochondria] + oxalate [cytosol] -> citrate [cytosol] + oxalate [mitochondria]
   Genes: SLC25A1
   Evidence: PMID 14598172, 16919238, 17173541, 18406340, 8132483 Closed in the default model.

350. Mitochondrial Carrier (Mc) Tcdb:2.A.29.7.2
   citrate [cytosol] + succinate [mitochondria] -> citrate [mitochondria] + succinate [cytosol]
   Genes: SLC25A1
   Evidence: PMID 14598172, 16919238, 17173541, 18406340, 8132483 Closed in the default model.

351. Mitochondrial Carrier (Mc) Tcdb:2.A.29.7.2
   AKG [cytosol] + citrate [mitochondria] -> AKG [mitochondria] + citrate [cytosol]
   Genes: SLC25A1
   Evidence: PMID 14598172, 16919238, 17173541, 18406340, 8132483 Closed in the default model.

352. MAR04863
   succinate [cytosol] + sulfate [mitochondria] -> succinate [mitochondria] + sulfate [cytosol]
   Genes: SLC25A10
   Evidence: PMID 14598172, 10585886, 4424886, 4441366, 5099217, 8329439 Closed in the default model.

353. Transport of 5-Hydroxyindoleacetate
   sulfate [cytosol] + 5-hydroxyindoleacetate [extracellular] <-> 5-hydroxyindoleacetate [cytosol] + sulfate [extracellular]
   Genes: SLC4A1

354. MAR09590
   2 H+ [extracellular] + sulfate [extracellular] -> 2 H+ [cytosol] + sulfate [cytosol]
   Genes: SLC26A1 or SLC26A2 Closed in the default model.

355. Transport of Quinolinic Acid
   sulfate [cytosol] + quinolinate [extracellular] <-> quinolinate [cytosol] + sulfate [extracellular]
   Genes: SLC22A6

356. Transport of Methylmalonate, Antiport with Sulphate
   methylmalonate [cytosol] + sulfate [extracellular] -> sulfate [cytosol] + methylmalonate [extracellular]
   Evidence: PMID 18213522 Closed in the default model.

357. Transport of Methylmalonate, Antiport with Sulphite
   methylmalonate [cytosol] + sulfite [extracellular] <-> sulfite [cytosol] + methylmalonate [extracellular]
   Evidence: PMID 18213522

358. Transport of Methylmalonate, Antiport with Thio-Sulphate
   methylmalonate [cytosol] + thiosulfate [extracellular] <-> thiosulfate [cytosol] + methylmalonate [extracellular]
   Evidence: PMID 18213522

359. MAR03951
   Na+ [cytosol] + sulfite [cytosol] <-> Na+ [extracellular] + sulfite [extracellular]

360. MAR04184, EC 1.8.2.1
   2 ferricytochrome C [mitochondria] + H2O [cytosol] + sulfite [cytosol] -> 2 ferrocytochrome C [mitochondria] + 2 H+ [cytosol] + sulfate [cytosol]
   Genes: SUOX
   Evidence: PMID 17459792 Closed in the default model.

361. MAR06987
   succinate [cytosol] <-> succinate [peroxisome]

362. Mitochondrial Carrier (Mc) Tcdb:2.A.29.7.2
   isocitrate [mitochondria] + succinate [cytosol] -> isocitrate [cytosol] + succinate [mitochondria]
   Genes: SLC25A1
   Evidence: PMID 14598172, 16919238, 17173541, 18406340, 8132483 Closed in the default model.

363. Mitochondrial Carrier (Mc) Tcdb:2.A.29.7.2
   isocitrate [mitochondria] + oxalate [cytosol] -> isocitrate [cytosol] + oxalate [mitochondria]
   Genes: SLC25A1
   Evidence: PMID 14598172, 16919238, 17173541, 18406340, 8132483 Closed in the default model.

364. MAR05432
   HCO3- [cytosol] + Na+ [cytosol] -> HCO3- [extracellular] + Na+ [extracellular]
   Genes: SLC4A7

365. MAR05448
   HCO3- [cytosol] + 2 Na+ [cytosol] -> HCO3- [extracellular] + 2 Na+ [extracellular]
   Genes: SLC4A4 or SLC4A5
   Evidence: PMID 14722772 Closed in the default model.

366. MAR06060
   GSH [cytosol] + HCO3- [cytosol] + lithocholate [extracellular] -> GSH [extracellular] + HCO3- [extracellular] + lithocholate [cytosol]
   Genes: SLCO1A2 and SLCO1B3
   Evidence: PMID 11076394, 11076396, 14579113 Closed in the default model.

367. Transport of Lithocholate, Active Transport, EC 6.3.2.11
   ATP [cytosol] + H2O [cytosol] + lithocholate [cytosol] -> ADP [cytosol] + H+ [cytosol] + lithocholate [extracellular] + Pi [cytosol]
   Genes: ABCB11 or ABCC3 or ABCC11
   Evidence: PMID 19498215

368. MAR06068
   glutathionyl-leukotriene C4 [cytosol] + HCO3- [cytosol] + lithocholate [extracellular] -> glutathionyl-leukotriene C4 [extracellular] + HCO3- [extracellular] + lithocholate [cytosol]
   Genes: SLCO1A2 and SLCO1B3
   Evidence: PMID 11076394, 11076396, 14579113 Closed in the default model.

369. Transport of Lithocholate, Sodium Symport
   lithocholate [cytosol] + Na+ [cytosol] <-> lithocholate [extracellular] + Na+ [extracellular]
   Genes: SLC10A1
   Evidence: PMID 19498215

370. MAR06070
   HCO3- [cytosol] + lithocholate [extracellular] + S-glutathionyl-ethacrynic acid [cytosol] -> HCO3- [extracellular] + lithocholate [cytosol] + S-glutathionyl-ethacrynic acid [extracellular]
   Genes: SLCO1A2 and SLCO1B3
   Evidence: PMID 11076394, 11076396, 14579113 Closed in the default model.

371. MAR06061
   GSH [cytosol] + HCO3- [cytosol] + taurolithocholate [extracellular] -> GSH [extracellular] + HCO3- [extracellular] + taurolithocholate [cytosol]
   Genes: SLCO1A2 and SLCO1B3
   Evidence: PMID 11076394, 11076396, 14579113 Closed in the default model.

372. Transprot of Taurolithocholate, Peroxisomal
   taurolithocholate [cytosol] -> taurolithocholate [peroxisome] Closed in the default model.

373. MAR06063
   GSH [cytosol] + HCO3- [cytosol] + ursodeoxycholate [extracellular] -> GSH [extracellular] + HCO3- [extracellular] + ursodeoxycholate [cytosol]
   Genes: SLCO1A2 and SLCO1B3
   Evidence: PMID 11076394, 11076396, 14579113 Closed in the default model.

374. Transport of Bile Acid, Ursodeoxycholate, Active Transport
   ATP [cytosol] + H2O [cytosol] + ursodeoxycholate [cytosol] -> ADP [cytosol] + H+ [cytosol] + Pi [cytosol] + ursodeoxycholate [extracellular]
   Genes: ABCC2 or ABCB11 or ABCC3 or ABCC4
   Evidence: PMID 19498215

375. MAR06077
   glutathionyl-leukotriene C4 [cytosol] + HCO3- [cytosol] + ursodeoxycholate [extracellular] -> glutathionyl-leukotriene C4 [extracellular] + HCO3- [extracellular] + ursodeoxycholate [cytosol]
   Genes: SLCO1A2 and SLCO1B3
   Evidence: PMID 11076394, 11076396, 14579113 Closed in the default model.

376. MAR06078
   HCO3- [cytosol] + S-glutathionyl-2-4-dinitrobenzene [cytosol] + ursodeoxycholate [extracellular] -> HCO3- [extracellular] + S-glutathionyl-2-4-dinitrobenzene [extracellular] + ursodeoxycholate [cytosol]
   Genes: SLCO1A2 and SLCO1B3
   Evidence: PMID 11076394, 11076396, 14579113 Closed in the default model.

377. MAR06079
   HCO3- [cytosol] + S-glutathionyl-ethacrynic acid [cytosol] + ursodeoxycholate [extracellular] -> HCO3- [extracellular] + S-glutathionyl-ethacrynic acid [extracellular] + ursodeoxycholate [cytosol]
   Genes: SLCO1A2 and SLCO1B3
   Evidence: PMID 11076394, 11076396, 14579113 Closed in the default model.

378. Ursodeoxycholic acid transport via bicarbonate countertransport
   HCO3- [cytosol] + ursodeoxycholate [extracellular] -> HCO3- [extracellular] + ursodeoxycholate [cytosol]
   Genes: SLCO1B3 or SLCO1B1 or SLC51A or SLC51B
   Evidence: PMID 25210150, 26579438 Closed in the default model.

379. Ursodeoxycholic acid transport via sodium cotransport
   2 Na+ [extracellular] + ursodeoxycholate [extracellular] -> 2 Na+ [cytosol] + ursodeoxycholate [cytosol]
   Genes: SLC10A1 or SLC10A2
   Evidence: PMID 25210150, 26579438 Closed in the default model.

380. MAR06066
   GSH [cytosol] + HCO3- [cytosol] + sulfoglycolithocholate [extracellular] -> GSH [extracellular] + HCO3- [extracellular] + sulfoglycolithocholate [cytosol]
   Genes: SLCO1A2 and SLCO1B3
   Evidence: PMID 11076394, 11076396, 14579113 Closed in the default model.

381. MAR06071
   glutathionyl-leukotriene C4 [cytosol] + HCO3- [cytosol] + taurolithocholate [extracellular] -> glutathionyl-leukotriene C4 [extracellular] + HCO3- [extracellular] + taurolithocholate [cytosol]
   Genes: SLCO1A2 and SLCO1B3
   Evidence: PMID 11076394, 11076396, 14579113 Closed in the default model.

382. MAR06073
   HCO3- [cytosol] + S-glutathionyl-ethacrynic acid [cytosol] + taurolithocholate [extracellular] -> HCO3- [extracellular] + S-glutathionyl-ethacrynic acid [extracellular] + taurolithocholate [cytosol]
   Genes: SLCO1A2 and SLCO1B3
   Evidence: PMID 11076394, 11076396, 14579113 Closed in the default model.

383. MAR06074
   glutathionyl-leukotriene C4 [cytosol] + glycolithocholate [extracellular] + HCO3- [cytosol] -> glutathionyl-leukotriene C4 [extracellular] + glycolithocholate [cytosol] + HCO3- [extracellular]
   Genes: SLCO1A2 and SLCO1B3
   Evidence: PMID 11076394, 11076396, 14579113 Closed in the default model.

384. MAR06075
   glycolithocholate [extracellular] + HCO3- [cytosol] + S-glutathionyl-2-4-dinitrobenzene [cytosol] -> glycolithocholate [cytosol] + HCO3- [extracellular] + S-glutathionyl-2-4-dinitrobenzene [extracellular]
   Genes: SLCO1A2 and SLCO1B3
   Evidence: PMID 11076394, 11076396, 14579113 Closed in the default model.

385. MAR06076
   glycolithocholate [extracellular] + HCO3- [cytosol] + S-glutathionyl-ethacrynic acid [cytosol] -> glycolithocholate [cytosol] + HCO3- [extracellular] + S-glutathionyl-ethacrynic acid [extracellular]
   Genes: SLCO1A2 and SLCO1B3
   Evidence: PMID 11076394, 11076396, 14579113 Closed in the default model.

386. MAR06080
   glutathionyl-leukotriene C4 [cytosol] + HCO3- [cytosol] + tauroursodeoxycholate [extracellular] -> glutathionyl-leukotriene C4 [extracellular] + HCO3- [extracellular] + tauroursodeoxycholate [cytosol]
   Genes: SLCO1A2 and SLCO1B3
   Evidence: PMID 11076394, 11076396, 14579113 Closed in the default model.

387. MAR06081
   HCO3- [cytosol] + S-glutathionyl-2-4-dinitrobenzene [cytosol] + tauroursodeoxycholate [extracellular] -> HCO3- [extracellular] + S-glutathionyl-2-4-dinitrobenzene [extracellular] + tauroursodeoxycholate [cytosol]
   Genes: SLCO1A2 and SLCO1B3
   Evidence: PMID 11076394, 11076396, 14579113 Closed in the default model.

388. MAR06082
   HCO3- [cytosol] + S-glutathionyl-ethacrynic acid [cytosol] + tauroursodeoxycholate [extracellular] -> HCO3- [extracellular] + S-glutathionyl-ethacrynic acid [extracellular] + tauroursodeoxycholate [cytosol]
   Genes: SLCO1A2 and SLCO1B3
   Evidence: PMID 11076394, 11076396, 14579113 Closed in the default model.

389. MAR06083
   glutathionyl-leukotriene C4 [cytosol] + glycoursodeoxycholate [extracellular] + HCO3- [cytosol] -> glutathionyl-leukotriene C4 [extracellular] + glycoursodeoxycholate [cytosol] + HCO3- [extracellular]
   Genes: SLCO1A2 and SLCO1B3
   Evidence: PMID 11076394, 11076396, 14579113 Closed in the default model.

390. MAR06084
   glycoursodeoxycholate [extracellular] + HCO3- [cytosol] + S-glutathionyl-2-4-dinitrobenzene [cytosol] -> glycoursodeoxycholate [cytosol] + HCO3- [extracellular] + S-glutathionyl-2-4-dinitrobenzene [extracellular]
   Genes: SLCO1A2 and SLCO1B3
   Evidence: PMID 11076394, 11076396, 14579113 Closed in the default model.

391. MAR06085
   glycoursodeoxycholate [extracellular] + HCO3- [cytosol] + S-glutathionyl-ethacrynic acid [cytosol] -> glycoursodeoxycholate [cytosol] + HCO3- [extracellular] + S-glutathionyl-ethacrynic acid [extracellular]
   Genes: SLCO1A2 and SLCO1B3
   Evidence: PMID 11076394, 11076396, 14579113 Closed in the default model.

392. MAR06086
   glutathionyl-leukotriene C4 [cytosol] + HCO3- [cytosol] + sulfoglycolithocholate [extracellular] -> glutathionyl-leukotriene C4 [extracellular] + HCO3- [extracellular] + sulfoglycolithocholate [cytosol]
   Genes: SLCO1A2 and SLCO1B3
   Evidence: PMID 11076394, 11076396, 14579113 Closed in the default model.

393. MAR06087
   HCO3- [cytosol] + S-glutathionyl-2-4-dinitrobenzene [cytosol] + sulfoglycolithocholate [extracellular] -> HCO3- [extracellular] + S-glutathionyl-2-4-dinitrobenzene [extracellular] + sulfoglycolithocholate [cytosol]
   Genes: SLCO1A2 and SLCO1B3
   Evidence: PMID 11076394, 11076396, 14579113 Closed in the default model.

394. MAR06089
   glutathionyl-leukotriene C4 [cytosol] + HCO3- [cytosol] + sulfotaurolithocholate [extracellular] -> glutathionyl-leukotriene C4 [extracellular] + HCO3- [extracellular] + sulfotaurolithocholate [cytosol]
   Genes: SLCO1A2 and SLCO1B3
   Evidence: PMID 11076394, 11076396, 14579113 Closed in the default model.

395. MAR06392
   ATP [cytosol] + H2O [cytosol] + sulfotaurolithocholate [cytosol] -> ADP [cytosol] + H+ [cytosol] + Pi [cytosol] + sulfotaurolithocholate [extracellular]
   Genes: ABCC1
   Evidence: PMID 17404808

396. MAR06090
   HCO3- [cytosol] + S-glutathionyl-2-4-dinitrobenzene [cytosol] + sulfotaurolithocholate [extracellular] -> HCO3- [extracellular] + S-glutathionyl-2-4-dinitrobenzene [extracellular] + sulfotaurolithocholate [cytosol]
   Genes: SLCO1A2 and SLCO1B3
   Evidence: PMID 11076394, 11076396, 14579113 Closed in the default model.

397. MAR06091
   HCO3- [cytosol] + S-glutathionyl-ethacrynic acid [cytosol] + sulfotaurolithocholate [extracellular] -> HCO3- [extracellular] + S-glutathionyl-ethacrynic acid [extracellular] + sulfotaurolithocholate [cytosol]
   Genes: SLCO1A2 and SLCO1B3
   Evidence: PMID 11076394, 11076396, 14579113 Closed in the default model.

398. MAR09621
   Na+ [extracellular] + sulfotaurolithocholate [extracellular] -> Na+ [cytosol] + sulfotaurolithocholate [cytosol]
   Genes: SLC10A6 Closed in the default model.

399. MAR06095
   bilirubin [extracellular] + GSH [cytosol] + HCO3- [cytosol] -> bilirubin [cytosol] + GSH [extracellular] + HCO3- [extracellular]
   Genes: SLCO1A2 and SLCO1B3
   Evidence: PMID 11076394, 11076396, 14579113 Closed in the default model.

400. MAR06096
   HCO3- [cytosol] + thyroxine [extracellular] -> HCO3- [extracellular] + thyroxine [cytosol]
   Genes: SLCO1A2 or SLCO4A1 or SLCO1B1 or SLCO1C1

401. MAR06055
   thyroxine [cytosol] -> thyroxine [extracellular]
   Genes: SLCO4A1 or SLCO1B1 or SLCO1C1 or SLC16A2 or SLCO3A1
   Evidence: PMID 12883891, 12856180, 11023036, 1554704, 18021224, 4553030, 793184, 8725559, 8781017, 12739169 Closed in the default model.

402. MAR06097
   GSH [cytosol] + HCO3- [cytosol] + thyroxine [extracellular] -> GSH [extracellular] + HCO3- [extracellular] + thyroxine [cytosol]
   Genes: SLCO1A2 and SLCO1B3
   Evidence: PMID 11076394, 11076396, 14579113 Closed in the default model.

403. MAR06111
   glutathionyl-leukotriene C4 [cytosol] + HCO3- [cytosol] + thyroxine [extracellular] -> glutathionyl-leukotriene C4 [extracellular] + HCO3- [extracellular] + thyroxine [cytosol]
   Genes: SLCO1A2 and SLCO1B3
   Evidence: PMID 14579113, 11076396 Closed in the default model.

404. MAR06113
   HCO3- [cytosol] + S-glutathionyl-ethacrynic acid [cytosol] + thyroxine [extracellular] -> HCO3- [extracellular] + S-glutathionyl-ethacrynic acid [extracellular] + thyroxine [cytosol]
   Genes: SLCO1A2 and SLCO1B3
   Evidence: PMID 14579113, 11076396 Closed in the default model.

405. MAR06098
   HCO3- [cytosol] + triiodothyronine [extracellular] -> HCO3- [extracellular] + triiodothyronine [cytosol]
   Genes: SLCO1A2 or SLCO4A1 or SLCO1B3 or SLCO1B1 or SLCO1C1 Closed in the default model.

406. MAR06056
   triiodothyronine [cytosol] -> triiodothyronine [extracellular]
   Genes: SLC16A2
   Evidence: PMID 12883891, 12856180, 11023036, 1554704, 18021224, 4553030, 793184, 8725559, 8781017, 12739169 Closed in the default model.

407. MAR06099
   GSH [cytosol] + HCO3- [cytosol] + triiodothyronine [extracellular] -> GSH [extracellular] + HCO3- [extracellular] + triiodothyronine [cytosol]
   Genes: SLCO1A2 and SLCO1B3
   Evidence: PMID 11076394, 11076396, 14579113 Closed in the default model.

408. MAR06797
   triiodothyronine [cytosol] <-> triiodothyronine [endoplasmic reticulum]

409. MAR06114
   glutathionyl-leukotriene C4 [cytosol] + HCO3- [cytosol] + triiodothyronine [extracellular] -> glutathionyl-leukotriene C4 [extracellular] + HCO3- [extracellular] + triiodothyronine [cytosol]
   Genes: SLCO1A2 and SLCO1B3
   Evidence: PMID 14579113, 11076396 Closed in the default model.

410. MAR06115
   HCO3- [cytosol] + S-glutathionyl-2-4-dinitrobenzene [cytosol] + triiodothyronine [extracellular] -> HCO3- [extracellular] + S-glutathionyl-2-4-dinitrobenzene [extracellular] + triiodothyronine [cytosol]
   Genes: SLCO1A2 and SLCO1B3
   Evidence: PMID 14579113, 11076396 Closed in the default model.

411. MAR06101
   HCO3- [cytosol] + prostaglandin E2 [extracellular] -> HCO3- [extracellular] + prostaglandin E2 [cytosol]
   Genes: SLCO1A2 or SLCO4A1 or SLCO2A1 or SLCO3A1

412. MAR08935
   ATP [cytosol] + H2O [cytosol] + prostaglandin E2 [cytosol] -> ADP [cytosol] + H+ [cytosol] + Pi [cytosol] + prostaglandin E2 [extracellular]
   Genes: ABCC4 Closed in the default model.

413. MAR06102
   GSH [cytosol] + HCO3- [cytosol] + prostaglandin E2 [extracellular] -> GSH [extracellular] + HCO3- [extracellular] + prostaglandin E2 [cytosol]
   Genes: SLCO1A2 and SLCO1B3
   Evidence: PMID 11076394, 11076396, 14579113 Closed in the default model.

414. Transport of Prostaglandin E2, Endoplasmatic Reticulum, EC 6.2.1.2
   prostaglandin E2 [endoplasmic reticulum] <-> prostaglandin E2 [cytosol]

415. MAR06120
   glutathionyl-leukotriene C4 [cytosol] + HCO3- [cytosol] + prostaglandin E2 [extracellular] -> glutathionyl-leukotriene C4 [extracellular] + HCO3- [extracellular] + prostaglandin E2 [cytosol]
   Genes: SLCO1A2 and SLCO1B3
   Evidence: PMID 14579113, 11076396 Closed in the default model.

416. MAR06121
   HCO3- [cytosol] + prostaglandin E2 [extracellular] + S-glutathionyl-2-4-dinitrobenzene [cytosol] -> HCO3- [extracellular] + prostaglandin E2 [cytosol] + S-glutathionyl-2-4-dinitrobenzene [extracellular]
   Genes: SLCO1A2 and SLCO1B3
   Evidence: PMID 14579113, 11076396 Closed in the default model.

417. MAR06122
   HCO3- [cytosol] + prostaglandin E2 [extracellular] + S-glutathionyl-ethacrynic acid [cytosol] -> HCO3- [extracellular] + prostaglandin E2 [cytosol] + S-glutathionyl-ethacrynic acid [extracellular]
   Genes: SLCO1A2 and SLCO1B3
   Evidence: PMID 14579113, 11076396 Closed in the default model.

418. MAR06246
   prostaglandin E2 [extracellular] -> prostaglandin E2 [cytosol]
   Genes: SLC22A2 or SLC22A3 or SLCO2A1 or SLC22A1 or SLCO3A1
   Evidence: PMID 12883891, 12856180, 11023036, 1554704, 18021224, 4553030, 793184, 8725559, 8781017, 12739169 Closed in the default model.

419. MAR06103
   GSH [cytosol] + HCO3- [cytosol] + leukotriene C4 [extracellular] -> GSH [extracellular] + HCO3- [extracellular] + leukotriene C4 [cytosol]
   Genes: SLCO1B1
   Evidence: PMID 11076394, 11076396, 14579113 Closed in the default model.

420. MAR01082
   leukotriene C4 [cytosol] -> leukotriene C4 [extracellular]
   Genes: ABCC1
   Evidence: PMID 2753893, 10064732

421. MAR06126
   glutathionyl-leukotriene C4 [cytosol] + HCO3- [cytosol] + leukotriene C4 [extracellular] -> glutathionyl-leukotriene C4 [extracellular] + HCO3- [extracellular] + leukotriene C4 [cytosol]
   Genes: SLCO1B1
   Evidence: PMID 14579113, 11076396 Closed in the default model.

422. MAR06127
   HCO3- [cytosol] + leukotriene C4 [extracellular] + S-glutathionyl-2-4-dinitrobenzene [cytosol] -> HCO3- [extracellular] + leukotriene C4 [cytosol] + S-glutathionyl-2-4-dinitrobenzene [extracellular]
   Genes: SLCO1B1
   Evidence: PMID 14579113, 11076396 Closed in the default model.

423. MAR06128
   HCO3- [cytosol] + leukotriene C4 [extracellular] + S-glutathionyl-ethacrynic acid [cytosol] -> HCO3- [extracellular] + leukotriene C4 [cytosol] + S-glutathionyl-ethacrynic acid [extracellular]
   Genes: SLCO1B1
   Evidence: PMID 14579113, 11076396 Closed in the default model.

424. MAR08551
   HCO3- [cytosol] + leukotriene C4 [extracellular] -> HCO3- [extracellular] + leukotriene C4 [cytosol]
   Genes: SLCO1B3 or SLCO1B1 Closed in the default model.

425. Leukotriene Transport by ABCa8
   ATP [cytosol] + H2O [cytosol] + leukotriene C4 [extracellular] -> ADP [cytosol] + H+ [cytosol] + leukotriene C4 [cytosol] + Pi [cytosol]
   Genes: ABCA8 Closed in the default model.

426. MAR06105
   GSH [cytosol] + HCO3- [cytosol] + thromboxane B2 [extracellular] -> GSH [extracellular] + HCO3- [extracellular] + thromboxane B2 [cytosol]
   Genes: SLCO1B1
   Evidence: PMID 11076394, 11076396, 14579113 Closed in the default model.

427. MAR06253
   thromboxane B2 [cytosol] -> thromboxane B2 [extracellular]
   Genes: SLC22A10
   Evidence: PMID 12883891, 12856180, 11023036, 1554704, 18021224, 4553030, 793184, 8725559, 8781017, 12739169 Closed in the default model.

428. MAR06145
   glutathionyl-leukotriene C4 [cytosol] + HCO3- [cytosol] + thromboxane B2 [extracellular] -> glutathionyl-leukotriene C4 [extracellular] + HCO3- [extracellular] + thromboxane B2 [cytosol]
   Genes: SLCO1B1
   Evidence: PMID 14579113, 11076396 Closed in the default model.

429. Transport of Thromboxane B2
   thromboxane B2 [cytosol] <-> thromboxane B2 [endoplasmic reticulum]

430. Transport of Thromboxane B2
   ATP [cytosol] + H2O [cytosol] + thromboxane B2 [cytosol] -> ADP [cytosol] + H+ [cytosol] + Pi [cytosol] + thromboxane B2 [extracellular]
   Evidence: PMID 15070098 Closed in the default model.

431. MAR06146
   HCO3- [cytosol] + S-glutathionyl-2-4-dinitrobenzene [cytosol] + thromboxane B2 [extracellular] -> HCO3- [extracellular] + S-glutathionyl-2-4-dinitrobenzene [extracellular] + thromboxane B2 [cytosol]
   Genes: SLCO1B1
   Evidence: PMID 14579113, 11076396 Closed in the default model.

432. MAR06106
   GSH [cytosol] + HCO3- [cytosol] + leukotriene E4 [extracellular] -> GSH [extracellular] + HCO3- [extracellular] + leukotriene E4 [cytosol]
   Genes: SLCO1B1
   Evidence: PMID 11076394, 11076396, 14579113 Closed in the default model.

433. MAR01086
   leukotriene E4 [cytosol] <-> leukotriene E4 [extracellular]
   Genes: SLC22A10
   Evidence: PMID 12883891, 12856180, 11023036, 1554704, 18021224, 4553030, 793184, 8725559, 8781017, 12739169

434. MAR06154
   glutathionyl-leukotriene C4 [cytosol] + HCO3- [cytosol] + leukotriene E4 [extracellular] -> glutathionyl-leukotriene C4 [extracellular] + HCO3- [extracellular] + leukotriene E4 [cytosol]
   Genes: SLCO1B1
   Evidence: PMID 14579113, 11076396 Closed in the default model.

435. MAR01286
   leukotriene E4 [cytosol] -> leukotriene E4 [peroxisome]

436. MAR01089
   leukotriene E4 [cytosol] <-> leukotriene E4 [nucleus]

437. MAR06155
   HCO3- [cytosol] + leukotriene E4 [extracellular] + S-glutathionyl-2-4-dinitrobenzene [cytosol] -> HCO3- [extracellular] + leukotriene E4 [cytosol] + S-glutathionyl-2-4-dinitrobenzene [extracellular]
   Genes: SLCO1B1
   Evidence: PMID 14579113, 11076396 Closed in the default model.

438. MAR06156
   HCO3- [cytosol] + leukotriene E4 [extracellular] + S-glutathionyl-ethacrynic acid [cytosol] -> HCO3- [extracellular] + leukotriene E4 [cytosol] + S-glutathionyl-ethacrynic acid [extracellular]
   Genes: SLCO1B1
   Evidence: PMID 14579113, 11076396 Closed in the default model.

439. MAR06107
   bilirubin-monoglucuronoside [extracellular] + GSH [cytosol] + HCO3- [cytosol] -> bilirubin-monoglucuronoside [cytosol] + GSH [extracellular] + HCO3- [extracellular]
   Genes: SLCO1B1
   Evidence: PMID 11076394, 11076396, 14579113 Closed in the default model.

440. MAR06258
   bilirubin-monoglucuronoside [cytosol] <-> bilirubin-monoglucuronoside [extracellular]
   Genes: SLC22A10
   Evidence: PMID 12883891, 12856180, 11023036, 1554704, 18021224, 4553030, 793184, 8725559, 8781017, 12739169

441. MAR06160
   bilirubin-monoglucuronoside [extracellular] + glutathionyl-leukotriene C4 [cytosol] + HCO3- [cytosol] -> bilirubin-monoglucuronoside [cytosol] + glutathionyl-leukotriene C4 [extracellular] + HCO3- [extracellular]
   Genes: SLCO1B1
   Evidence: PMID 14579113, 11076396 Closed in the default model.

442. MAR08633
   ATP [cytosol] + bilirubin-monoglucuronoside [cytosol] + H2O [cytosol] -> ADP [cytosol] + bilirubin-monoglucuronoside [extracellular] + H+ [cytosol] + Pi [cytosol]
   Genes: ABCC1

443. MAR06161
   bilirubin-monoglucuronoside [extracellular] + HCO3- [cytosol] + S-glutathionyl-2-4-dinitrobenzene [cytosol] -> bilirubin-monoglucuronoside [cytosol] + HCO3- [extracellular] + S-glutathionyl-2-4-dinitrobenzene [extracellular]
   Genes: SLCO1B1
   Evidence: PMID 14579113, 11076396 Closed in the default model.

444. Glucuronidated Compound Transport
   bilirubin-monoglucuronoside [cytosol] -> bilirubin-monoglucuronoside [endoplasmic reticulum] Closed in the default model.

445. MAR01897
   ATP [endoplasmic reticulum] + bilirubin-monoglucuronoside [endoplasmic reticulum] + H2O [endoplasmic reticulum] -> ADP [endoplasmic reticulum] + bilirubin-monoglucuronoside [extracellular] + H+ [endoplasmic reticulum] + Pi [endoplasmic reticulum]
   Genes: ABCC2 or ABCC1
   Evidence: PMID 16983557, 16847695 Closed in the default model.

446. MAR06162
   bilirubin-monoglucuronoside [extracellular] + HCO3- [cytosol] + S-glutathionyl-ethacrynic acid [cytosol] -> bilirubin-monoglucuronoside [cytosol] + HCO3- [extracellular] + S-glutathionyl-ethacrynic acid [extracellular]
   Genes: SLCO1B1
   Evidence: PMID 14579113, 11076396 Closed in the default model.

447. MAR08632
   bilirubin-monoglucuronoside [extracellular] + HCO3- [cytosol] -> bilirubin-monoglucuronoside [cytosol] + HCO3- [extracellular]
   Genes: SLCO1B3 or SLCO1B1 Closed in the default model.

448. MAR06110
   bilirubin [extracellular] + HCO3- [cytosol] + S-glutathionyl-ethacrynic acid [cytosol] -> bilirubin [cytosol] + HCO3- [extracellular] + S-glutathionyl-ethacrynic acid [extracellular]
   Genes: SLCO1A2 and SLCO1B3
   Evidence: PMID 14579113, 11076396 Closed in the default model.

449. MAR06243
   serotonin [cytosol] -> serotonin [extracellular]
   Genes: SLC22A2 or SLC22A3 or SLC29A4 or SLC22A1
   Evidence: PMID 12883891 Closed in the default model.

450. MAR06215
   GSH [cytosol] + HCO3- [cytosol] + serotonin [extracellular] -> GSH [extracellular] + HCO3- [extracellular] + serotonin [cytosol]
   Genes: SLCO1A2 and SLCO1B3
   Evidence: PMID 14579113 Closed in the default model.

451. MAR06244
   2 K+ [cytosol] + 2 Na+ [extracellular] + serotonin [extracellular] -> 2 K+ [extracellular] + 2 Na+ [cytosol] + serotonin [cytosol]
   Genes: SLC6A4 Closed in the default model.

452. MAR09612
   Na+ [extracellular] + serotonin [extracellular] -> Na+ [cytosol] + serotonin [cytosol] Closed in the default model.

453. Serotonin Transport by Ent4
   H+ [extracellular] + serotonin [extracellular] -> H+ [cytosol] + serotonin [cytosol]
   Genes: SLC29A4 Closed in the default model.

454. MAR06241
   noradrenaline [cytosol] <-> noradrenaline [extracellular]
   Genes: SLC22A2 or SLC22A3 or SLC29A4 or SLC22A1
   Evidence: PMID 12883891

455. MAR06214
   GSH [cytosol] + HCO3- [cytosol] + noradrenaline [extracellular] -> GSH [extracellular] + HCO3- [extracellular] + noradrenaline [cytosol]
   Genes: SLCO1A2 and SLCO1B3
   Evidence: PMID 14579113 Closed in the default model.

456. MAR07637
   2 ATP [cytosol] + 2 H2O [cytosol] + 3 noradrenaline [cytosol] -> 2 ADP [cytosol] + 2 H+ [cytosol] + 3 noradrenaline [extracellular] + 2 Pi [cytosol]
   Genes: SLC18A1 or SLC18A2 Closed in the default model.

457. MAR06242
   2 Na+ [extracellular] + noradrenaline [extracellular] -> 2 Na+ [cytosol] + noradrenaline [cytosol]
   Genes: SLC6A2 or SLC6A3 Closed in the default model.

458. Secretion of Noradrenaline  via Secretory Vesicle (ATP Driven), EC 2.7.7.18
   ATP [cytosol] + H2O [cytosol] + noradrenaline [cytosol] -> ADP [cytosol] + H+ [cytosol] + noradrenaline [extracellular] + Pi [cytosol]
   Genes: SLC18A1 or SLC18A2
   Evidence: PMID 12827358, 15383652 Closed in the default model.

459. MAR09615
   Na+ [extracellular] + noradrenaline [extracellular] -> Na+ [cytosol] + noradrenaline [cytosol]
   Genes: SLC6A2 or SLC6A3 Closed in the default model.

460. Resistance-Nodulation-Cell Division (Rnd) Tcdb:2.A.60.1.5
   HCO3- [cytosol] + S-glutathionyl-ethacrynic acid [cytosol] + 10-HETE [extracellular] -> 10-HETE [cytosol] + HCO3- [extracellular] + S-glutathionyl-ethacrynic acid [extracellular]
   Genes: SLCO1B1
   Evidence: PMID 11076396, 14579113 Closed in the default model.

461. Organic Anion Transporter 5 Utilized Transport
   10-HETE [extracellular] -> 10-HETE [cytosol]
   Genes: SLC22A10
   Evidence: PMID 11023036, 12739169, 12856180, 12883891, 1554704, 18021224, 4553030, 793184, 8725559, 8781017 Closed in the default model.

462. MAR06274
   prostaglandin I2 [cytosol] -> prostaglandin I2 [extracellular]
   Genes: SLC22A10
   Evidence: PMID 12883891, 12856180, 11023036, 1554704, 18021224, 4553030, 793184, 8725559, 8781017, 12739169 Closed in the default model.

463. MAR06211
   glutathionyl-leukotriene C4 [cytosol] + HCO3- [cytosol] + prostaglandin I2 [extracellular] -> glutathionyl-leukotriene C4 [extracellular] + HCO3- [extracellular] + prostaglandin I2 [cytosol]
   Genes: SLCO1B1
   Evidence: PMID 14579113, 11076396 Closed in the default model.

464. MAR01309
   prostaglandin I2 [cytosol] -> prostaglandin I2 [endoplasmic reticulum] Closed in the default model.

465. Formation of Prostaglandin I2
   prostaglandin I2 -> 15-Keto-Prostaglandin F2A  (cytosol)
   Evidence: PMID 21962087 Closed in the default model.

466. Transport of 15-Keto-Prostaglandin F2A, Lactate Antiport, EC 3.1.1.4
   L-lactate [extracellular] + 15-Keto-Prostaglandin F2A [cytosol] <-> L-lactate [cytosol] + 15-Keto-Prostaglandin F2A [extracellular]
   Evidence: PMID 11997326

467. MAR06018
   L-lactate [cytosol] + pyruvate [extracellular] -> L-lactate [extracellular] + pyruvate [cytosol]
   Genes: SLC16A8 or SLC16A6 or SLC16A7 or SLC16A3 or SLC16A1 or SLC16A4 or SLC16A5
   Evidence: PMID 12739169 Closed in the default model.

468. MAR05998
   H+ [extracellular] + L-lactate [extracellular] -> H+ [cytosol] + L-lactate [cytosol]
   Genes: SLC16A8 or SLC16A6 or SLC16A7 or SLC16A3 or SLC16A1 or SLC16A4 or SLC16A5
   Evidence: PMID 12739169, 18305372 Closed in the default model.

469. MAR06042
   L-lactate [cytosol] + propanoate [extracellular] -> L-lactate [extracellular] + propanoate [cytosol]
   Genes: SLC16A8 or SLC16A6 or SLC16A7 or SLC16A3 or SLC16A1 or SLC16A4 or SLC16A5
   Evidence: PMID 12739169 Closed in the default model.

470. MAR06011
   2-hydroxybutyrate [cytosol] + L-lactate [extracellular] -> 2-hydroxybutyrate [extracellular] + L-lactate [cytosol]
   Genes: SLC16A8 or SLC16A6 or SLC16A7 or SLC16A3 or SLC16A1 or SLC16A4 or SLC16A5
   Evidence: PMID 12739169 Closed in the default model.

471. MAR06048
   butyrate [extracellular] + L-lactate [cytosol] -> butyrate [cytosol] + L-lactate [extracellular]
   Genes: SLC16A8 or SLC16A6 or SLC16A7 or SLC16A3 or SLC16A1 or SLC16A4 or SLC16A5
   Evidence: PMID 12739169 Closed in the default model.

472. MAR06043
   butyrate [cytosol] + propanoate [extracellular] -> butyrate [extracellular] + propanoate [cytosol]
   Genes: SLC16A8 or SLC16A6 or SLC16A7 or SLC16A3 or SLC16A1 or SLC16A4 or SLC16A5
   Evidence: PMID 12739169 Closed in the default model.

473. MAR06052
   (R)-3-hydroxybutanoate [cytosol] + butyrate [extracellular] -> (R)-3-hydroxybutanoate [extracellular] + butyrate [cytosol]
   Genes: SLC16A8 or SLC16A6 or SLC16A7 or SLC16A3 or SLC16A1 or SLC16A4 or SLC16A5
   Evidence: PMID 12739169 Closed in the default model.

474. MAR06051
   butyrate [cytosol] + retinoate [extracellular] -> butyrate [extracellular] + retinoate [cytosol]
   Genes: SLC16A8 or SLC16A6 or SLC16A7 or SLC16A3 or SLC16A1 or SLC16A4 or SLC16A5
   Evidence: PMID 12739169 Closed in the default model.

475. Butyrate Transport by Smct1
   butyrate [extracellular] + Na+ [extracellular] -> butyrate [cytosol] + Na+ [cytosol]
   Genes: SLC5A8 Closed in the default model.

476. Butyrate Mitochondrial Transport via Proton Symport, Reversible
   butyrate [cytosol] + H+ [cytosol] <-> H+ [mitochondria] + butyrate [mitochondria]
   Genes: SLC16A1

477. Butyrate Transport via Proton Symport, Reversible
   butyrate [extracellular] + H+ [extracellular] <-> butyrate [cytosol] + H+ [cytosol]
   Genes: SLC16A1
   Evidence: PMID 10510291, 11827462, 12739169, 7835905, 8476015, 9508842, 9649795, 9824713

478. MAR06017
   propanoate [cytosol] + pyruvate [extracellular] -> propanoate [extracellular] + pyruvate [cytosol]
   Genes: SLC16A8 or SLC16A6 or SLC16A7 or SLC16A3 or SLC16A1 or SLC16A4 or SLC16A5
   Evidence: PMID 12739169 Closed in the default model.

479. MAR06010
   2-hydroxybutyrate [cytosol] + propanoate [extracellular] -> 2-hydroxybutyrate [extracellular] + propanoate [cytosol]
   Genes: SLC16A8 or SLC16A6 or SLC16A7 or SLC16A3 or SLC16A1 or SLC16A4 or SLC16A5
   Evidence: PMID 12739169 Closed in the default model.

480. MAR06044
   propanoate [cytosol] + retinoate [extracellular] -> propanoate [extracellular] + retinoate [cytosol]
   Genes: SLC16A8 or SLC16A6 or SLC16A7 or SLC16A3 or SLC16A1 or SLC16A4 or SLC16A5
   Evidence: PMID 12739169 Closed in the default model.

481. MAR06045
   (R)-3-hydroxybutanoate [cytosol] + propanoate [extracellular] -> (R)-3-hydroxybutanoate [extracellular] + propanoate [cytosol]
   Genes: SLC16A8 or SLC16A6 or SLC16A7 or SLC16A3 or SLC16A1 or SLC16A4 or SLC16A5
   Evidence: PMID 12739169 Closed in the default model.

482. Propionate Transport, Diffusion
   propanoate [cytosol] -> propanoate [mitochondria]
   Evidence: PMID 8135845 Closed in the default model.

483. Propionate Transport by Smct1
   Na+ [extracellular] + propanoate [extracellular] <-> Na+ [cytosol] + propanoate [cytosol]
   Genes: SLC5A8

484. Propionate Transport, Diffusion
   propanoate [extracellular] -> propanoate [cytosol]
   Evidence: PMID 8135845 Closed in the default model.

485. MAR06050
   (R)-3-hydroxybutanoate [cytosol] + L-lactate [extracellular] -> (R)-3-hydroxybutanoate [extracellular] + L-lactate [cytosol]
   Genes: SLC16A8 or SLC16A6 or SLC16A7 or SLC16A3 or SLC16A1 or SLC16A4 or SLC16A5
   Evidence: PMID 12739169 Closed in the default model.

486. MAR06049
   L-lactate [cytosol] + retinoate [extracellular] -> L-lactate [extracellular] + retinoate [cytosol]
   Genes: SLC16A8 or SLC16A6 or SLC16A7 or SLC16A3 or SLC16A1 or SLC16A4 or SLC16A5
   Evidence: PMID 12739169 Closed in the default model.

487. MAR08515
   L-lactate [extracellular] + Na+ [extracellular] -> L-lactate [cytosol] + Na+ [cytosol]
   Genes: SLC5A8 Closed in the default model.

488. MAR09622
   L-lactate [cytosol] + urate [extracellular] -> L-lactate [extracellular] + urate [cytosol]
   Genes: SLC22A12 Closed in the default model.

489. Transport of Prostaglandin A2, Lactate Antiport
   L-lactate [extracellular] + prostaglandin A2 [cytosol] <-> L-lactate [cytosol] + prostaglandin A2 [extracellular]
   Evidence: PMID 11997326

490. MAR05411
   H+ [cytosol] + L-lactate [cytosol] <-> H+ [mitochondria] + L-lactate [mitochondria]
   Genes: SLC16A1
   Evidence: PMID 12811560, 18305372

491. MAR03007
   H+ [cytosol] + L-lactate [cytosol] <-> H+ [peroxisome] + L-lactate [peroxisome]
   Genes: SLC16A1
   Evidence: PMID 12739169, 18305372